One subsystem of AGORA2 Salmonella enterica subsp enterica serovar Enteritidis str CDC 2010K 0968, a genome-scale metabolic model of Salmonella enterica subsp enterica serovar Enteritidis str CDC 2010K 0968, version 2.01: 127 reactions and 8 genes.

1. 10-methyl-trans-undec-2-enoyl-ACPNAD+ oxidoreductase (A-specific), EC 1.3.1.9
   10-methyl-trans-undec-2-enoyl-ACP + H+ + NADH -> 10-methyl-undecanoyl-ACP + NAD+  (cytosol)
   Genes: SEEE0968_RS13700

2. 10-methyl-undecanoyl-ACPmalonyl-[acyl-carrier-protein] C-acyltransferase (decarboxylating), EC 2.3.1.41
   10-methyl-undecanoyl-ACP + H+ + Malonyl-[acyl-carrier protein] -> 12-methyl-3-oxo-tridecanoyl-ACP + acyl carrier protein + CO2  (cytosol)
   Genes: SEEE0968_RS10960 and SEEE0968_RS10980

3. 12-methyl-3-oxo-tridecanoyl-ACPNADP+ oxidoreductase, EC 1.1.1.100
   12-methyl-3-oxo-tridecanoyl-ACP + H+ + NADPH <-> 12-methyl-3-hydroxy-tridecanoyl-ACP + NADP+  (cytosol)
   Genes: SEEE0968_RS10970

4. Fatty-acyl-ACP synthase (n-C14:0ACP), reversed
   acyl carrier protein + CO2 + H2O + Myristoyl-ACP (n-C14:0ACP) + 2 NADP+ -> Dodecanoyl-ACP (n-C12:0ACP) + 3 H+ + Malonyl-[acyl-carrier protein] + 2 NADPH  (cytosol)

5. 3-oxoacyl-[acyl-carrier-protein] synthase (n-C14:0), EC 2.3.1.41
   Dodecanoyl-ACP (n-C12:0ACP) + H+ + Malonyl-[acyl-carrier protein] -> 3-Oxotetradecanoyl-[acyl-carrier protein] + acyl carrier protein + CO2  (cytosol)
   Genes: (SEEE0968_RS10960 and SEEE0968_RS10980) or SEEE0968_RS08615

6. 3-oxoacyl-[acyl-carrier-protein] reductase (n-C14:0), EC 1.1.1.100
   3-Oxotetradecanoyl-[acyl-carrier protein] + H+ + NADPH <-> (R)-3-Hydroxytetradecanoyl-[acyl-carrier protein] + NADP+  (cytosol)
   Genes: SEEE0968_RS10970

7. 3-hydroxyacyl-[acyl-carrier-protein] dehydratase (n-C14:0), EC 4.2.1.59
   (R)-3-Hydroxytetradecanoyl-[acyl-carrier protein] -> H2O + trans-Tetradec-2-enoyl-[acyl-carrier protein]  (cytosol)

8. enoyl-[acyl-carrier-protein] reductase (NADH) (n-C14:0), EC 1.3.1.9
   H+ + NADH + trans-Tetradec-2-enoyl-[acyl-carrier protein] -> Myristoyl-ACP (n-C14:0ACP) + NAD+  (cytosol)
   Genes: SEEE0968_RS13700

9. 3-oxoacyl-[acyl-carrier-protein] synthase (n-C16:0), EC 2.3.1.41
   H+ + Malonyl-[acyl-carrier protein] + Myristoyl-ACP (n-C14:0ACP) -> 3-Oxohexadecanoyl-[acyl-carrier protein] + acyl carrier protein + CO2  (cytosol)
   Genes: (SEEE0968_RS10960 and SEEE0968_RS10980) or SEEE0968_RS08615

10. 3-oxoacyl-[acyl-carrier-protein] reductase (n-C16:0), EC 1.1.1.100
   3-Oxohexadecanoyl-[acyl-carrier protein] + H+ + NADPH <-> R-3-hydroxypalmitoyl-[acyl-carrier protein] + NADP+  (cytosol)
   Genes: SEEE0968_RS10970

11. 3-hydroxyacyl-[acyl-carrier-protein] dehydratase (n-C16:0), EC 4.2.1.59
   R-3-hydroxypalmitoyl-[acyl-carrier protein] -> H2O + trans-Hexadec-2-enoyl-[acyl-carrier protein]  (cytosol)

12. enoyl-[acyl-carrier-protein] reductase (NADH) (n-C16:0), EC 1.3.1.9
   H+ + NADH + trans-Hexadec-2-enoyl-[acyl-carrier protein] -> NAD+ + Palmitoyl-ACP (n-C16:0ACP)  (cytosol)
   Genes: SEEE0968_RS13700

13. 3-oxoacyl-[acyl-carrier-protein] synthase (n-C18:0), EC 2.3.1.41
   H+ + Malonyl-[acyl-carrier protein] + Palmitoyl-ACP (n-C16:0ACP) -> 3-Oxooctadecanoyl-[acyl-carrier protein] + acyl carrier protein + CO2  (cytosol)
   Genes: SEEE0968_RS10960 and SEEE0968_RS10980

14. 3-oxoacyl-[acyl-carrier-protein] reductase (n-C18:0), EC 1.1.1.100
   3-Oxooctadecanoyl-[acyl-carrier protein] + H+ + NADPH <-> (R)-3-Hydroxyoctadecanoyl-[acyl-carrier protein] + NADP+  (cytosol)
   Genes: SEEE0968_RS10970

15. 3-hydroxyacyl-[acyl-carrier-protein] dehydratase (n-C18:0), EC 4.2.1.59
   (R)-3-Hydroxyoctadecanoyl-[acyl-carrier protein] -> H2O + trans-octadec-2-enoyl-[acyl-carrier protein]  (cytosol)

16. enoyl-[acyl-carrier-protein] reductase (NADH) (n-C18:0), EC 1.3.1.9
   H+ + NADH + trans-octadec-2-enoyl-[acyl-carrier protein] -> NAD+ + Octadecanoyl-ACP (n-C18:0ACP)  (cytosol)
   Genes: SEEE0968_RS13700

17. 3-oxoacyl-[acyl-carrier-protein] synthase (n-C10:0), EC 2.3.1.41
   H+ + Malonyl-[acyl-carrier protein] + Octanoyl-ACP (n-C8:0ACP) -> 3-Oxodecanoyl-[acyl-carrier protein] + acyl carrier protein + CO2  (cytosol)
   Genes: (SEEE0968_RS10960 and SEEE0968_RS10980) or SEEE0968_RS08615

18. 3-oxoacyl-[acyl-carrier-protein] reductase (n-C10:0), EC 1.1.1.100
   3-Oxodecanoyl-[acyl-carrier protein] + H+ + NADPH <-> (R)-3-Hydroxydecanoyl-[acyl-carrier protein] + NADP+  (cytosol)
   Genes: SEEE0968_RS10970

19. 3-hydroxyacyl-[acyl-carrier-protein] dehydratase (n-C10:0), EC 4.2.1.59
   (R)-3-Hydroxydecanoyl-[acyl-carrier protein] -> H2O + trans-Dec-2-enoyl-[acyl-carrier protein]  (cytosol)

20. enoyl-[acyl-carrier-protein] reductase (NADH) (n-C10:0), EC 1.3.1.9
   H+ + NADH + trans-Dec-2-enoyl-[acyl-carrier protein] -> Decanoyl-ACP (n-C10:0ACP) + NAD+  (cytosol)
   Genes: SEEE0968_RS13700

21. 3-oxoacyl-[acyl-carrier-protein] synthase (n-C12:0), EC 2.3.1.41
   Decanoyl-ACP (n-C10:0ACP) + H+ + Malonyl-[acyl-carrier protein] -> 3-Oxododecanoyl-[acyl-carrier protein] + acyl carrier protein + CO2  (cytosol)
   Genes: (SEEE0968_RS10960 and SEEE0968_RS10980) or SEEE0968_RS08615

22. 3-oxoacyl-[acyl-carrier-protein] reductase (n-C12:0), EC 1.1.1.100
   3-Oxododecanoyl-[acyl-carrier protein] + H+ + NADPH <-> (R)-3-Hydroxydodecanoyl-[acyl-carrier protein] + NADP+  (cytosol)
   Genes: SEEE0968_RS10970

23. 3-hydroxyacyl-[acyl-carrier-protein] dehydratase (n-C12:0), EC 4.2.1.59
   (R)-3-Hydroxydodecanoyl-[acyl-carrier protein] -> H2O + trans-Dodec-2-enoyl-[acyl-carrier protein]  (cytosol)

24. enoyl-[acyl-carrier-protein] reductase (NADH) (n-C12:0), EC 1.3.1.9
   H+ + NADH + trans-Dodec-2-enoyl-[acyl-carrier protein] -> Dodecanoyl-ACP (n-C12:0ACP) + NAD+  (cytosol)
   Genes: SEEE0968_RS13700

25. 10-methyl-dodecanoyl-ACPmalonyl-[acyl-carrier-protein] C-acyltransferase (decarboxylating), EC 2.3.1.41
   10-methyl-dodecanoyl-ACP + H+ + Malonyl-[acyl-carrier protein] -> 12-methyl-3-oxo-tetra-decanoyl-ACP + acyl carrier protein + CO2  (cytosol)
   Genes: SEEE0968_RS10960 and SEEE0968_RS10980

26. 12-methyl-3-oxo-tetra-decanoyl-ACPNADP+ oxidoreductase, EC 1.1.1.100
   12-methyl-3-oxo-tetra-decanoyl-ACP + H+ + NADPH <-> 12-methyl-3-hydroxy-tetra-decanoyl-ACP + NADP+  (cytosol)
   Genes: SEEE0968_RS10970

27. 12-methyl-3-hydroxy-tetra-decanoyl-ACP hydro-lyase, EC 4.2.1.59
   12-methyl-3-hydroxy-tetra-decanoyl-ACP -> 12-methyl-trans-tetra-dec-2-enoyl-ACP + H2O  (cytosol)

28. 12-methyl-trans-tetra-dec-2-enoyl-ACPNAD+ oxidoreductase (A-specific), EC 1.3.1.9
   12-methyl-trans-tetra-dec-2-enoyl-ACP + H+ + NADH -> 12-methyl-tetra-decanoyl-ACP + NAD+  (cytosol)
   Genes: SEEE0968_RS13700

29. 12-methyl-tetra-decanoyl-ACPmalonyl-[acyl-carrier-protein] C-acyltransferase (decarboxylating), EC 2.3.1.41
   12-methyl-tetra-decanoyl-ACP + H+ + Malonyl-[acyl-carrier protein] -> 14-methyl-3-oxo-hexa-decanoyl-ACP + acyl carrier protein + CO2  (cytosol)
   Genes: SEEE0968_RS10960 and SEEE0968_RS10980

30. 14-methyl-3-oxo-hexa-decanoyl-ACPNADP+ oxidoreductase, EC 1.1.1.100
   14-methyl-3-oxo-hexa-decanoyl-ACP + H+ + NADPH <-> 14-methyl-3-hydroxy-hexa-decanoyl-ACP + NADP+  (cytosol)
   Genes: SEEE0968_RS10970

31. 14-methyl-3-hydroxy-hexa-decanoyl-ACP hydro-lyase, EC 4.2.1.59
   14-methyl-3-hydroxy-hexa-decanoyl-ACP -> 14-methyl-trans-hexa-dec-2-enoyl-ACP + H2O  (cytosol)

32. 14-methyl-trans-hexa-dec-2-enoyl-ACPNAD+ oxidoreductase (A-specific), EC 1.3.1.9
   14-methyl-trans-hexa-dec-2-enoyl-ACP + H+ + NADH -> 14-methyl-hexa-decanoyl-ACP + NAD+  (cytosol)
   Genes: SEEE0968_RS13700

33. 11-methyl-dodecanoyl-ACPmalonyl-[acyl-carrier-protein] C-acyltransferase (decarboxylating), EC 2.3.1.41
   11-methyl-dodecanoyl-ACP + H+ + Malonyl-[acyl-carrier protein] -> 13-methyl-3-oxo-tetra-decanoyl-ACP + acyl carrier protein + CO2  (cytosol)
   Genes: SEEE0968_RS10960 and SEEE0968_RS10980

34. 13-methyl-3-oxo-tetra-decanoyl-ACPNADP+ oxidoreductase, EC 1.1.1.100
   13-methyl-3-oxo-tetra-decanoyl-ACP + H+ + NADPH <-> 13-methyl-3-hydroxy-tetra-decanoyl-ACP + NADP+  (cytosol)
   Genes: SEEE0968_RS10970

35. 13-methyl-3-hydroxy-tetra-decanoyl-ACP hydro-lyase, EC 4.2.1.59
   13-methyl-3-hydroxy-tetra-decanoyl-ACP -> 13-methyl-trans-tetra-dec-2-enoyl-ACP + H2O  (cytosol)

36. 13-methyl-trans-tetra-dec-2-enoyl-ACPNAD+ oxidoreductase (A-specific), EC 1.3.1.9
   13-methyl-trans-tetra-dec-2-enoyl-ACP + H+ + NADH -> 13-methyl-tetra-decanoyl-ACP + NAD+  (cytosol)
   Genes: SEEE0968_RS13700

37. 13-methyl-tetra-decanoyl-ACPmalonyl-[acyl-carrier-protein] C-acyltransferase (decarboxylating), EC 2.3.1.41
   13-methyl-tetra-decanoyl-ACP + H+ + Malonyl-[acyl-carrier protein] -> 15-methyl-3-oxo-hexa-decanoyl-ACP + acyl carrier protein + CO2  (cytosol)
   Genes: SEEE0968_RS10960 and SEEE0968_RS10980

38. 15-methyl-3-oxo-hexa-decanoyl-ACPNADP+ oxidoreductase, EC 1.1.1.100
   15-methyl-3-oxo-hexa-decanoyl-ACP + H+ + NADPH <-> 15-methyl-3-hydroxy-hexa-decanoyl-ACP + NADP+  (cytosol)
   Genes: SEEE0968_RS10970

39. 15-methyl-3-hydroxy-hexa-decanoyl-ACP hydro-lyase, EC 4.2.1.59
   15-methyl-3-hydroxy-hexa-decanoyl-ACP -> 15-methyl-trans-hexa-dec-2-enoyl-ACP + H2O  (cytosol)

40. 15-methyl-trans-hexa-dec-2-enoyl-ACPNAD+ oxidoreductase (A-specific), EC 1.3.1.9
   15-methyl-trans-hexa-dec-2-enoyl-ACP + H+ + NADH -> 15-methyl-hexa-decanoyl-ACP + NAD+  (cytosol)
   Genes: SEEE0968_RS13700

41. 12-methyl-tridecanoyl-ACPmalonyl-[acyl-carrier-protein] C-acyltransferase (decarboxylating), EC 2.3.1.41
   12-methyl-tridecanoyl-ACP + H+ + Malonyl-[acyl-carrier protein] -> 14-methyl-3-oxo-pentadecanoyl-ACP + acyl carrier protein + CO2  (cytosol)
   Genes: SEEE0968_RS10960 and SEEE0968_RS10980

42. 14-methyl-3-oxo-pentadecanoyl-ACPNADP+ oxidoreductase, EC 1.1.1.100
   14-methyl-3-oxo-pentadecanoyl-ACP + H+ + NADPH <-> 14-methyl-3-hydroxy-pentadecanoyl-ACP + NADP+  (cytosol)
   Genes: SEEE0968_RS10970

43. 2-methylpropionyl-ACPmalonyl-[acyl-carrier-protein] C-acyltransferase (decarboxylating), EC 2.3.1.41
   2-methylpropionyl-ACP,isobutyryl-ACP + H+ + Malonyl-[acyl-carrier protein] -> 4-methyl-3-oxo-pentanoyl-ACP + acyl carrier protein + CO2  (cytosol)
   Genes: SEEE0968_RS10980 and SEEE0968_RS10960

44. 4-methyl-3-oxo-pentanoyl-ACPNADP+ oxidoreductase, EC 1.1.1.100
   4-methyl-3-oxo-pentanoyl-ACP + H+ + NADPH <-> 4-methyl-3-hydroxy-pentanoyl-ACP + NADP+  (cytosol)
   Genes: SEEE0968_RS10970

45. 3-methylbutanoyl-ACPmalonyl-[acyl-carrier-protein] C-acyltransferase (decarboxylating), EC 2.3.1.41
   3-methylbutanoyl-ACP,isovaleryl-ACP + H+ + Malonyl-[acyl-carrier protein] -> 5-methyl-3-oxo-hexanoyl-ACP + acyl carrier protein + CO2  (cytosol)
   Genes: SEEE0968_RS10980 and SEEE0968_RS10960

46. 5-methyl-3-oxo-hexanoyl-ACPNADP+ oxidoreductase, EC 1.1.1.100
   5-methyl-3-oxo-hexanoyl-ACP + H+ + NADPH <-> 5-methyl-3-hydroxy-hexanoyl-ACP + NADP+  (cytosol)
   Genes: SEEE0968_RS10970

47. 5-methyl-3-hydroxy-hexanoyl-ACP hydro-lyase, EC 4.2.1.59
   5-methyl-3-hydroxy-hexanoyl-ACP -> 5-methyl-trans-hex-2-enoyl-ACP + H2O  (cytosol)

48. 5-methyl-trans-hex-2-enoyl-ACPNAD+ oxidoreductase (A-specific), EC 1.3.1.9
   5-methyl-trans-hex-2-enoyl-ACP + H+ + NADH -> 5-methyl-hexanoyl-ACP + NAD+  (cytosol)
   Genes: SEEE0968_RS13700

49. 5-methyl-hexanoyl-ACPmalonyl-[acyl-carrier-protein] C-acyltransferase (decarboxylating), EC 2.3.1.41
   5-methyl-hexanoyl-ACP + H+ + Malonyl-[acyl-carrier protein] -> 7-methyl-3-oxo-octanoyl-ACP + acyl carrier protein + CO2  (cytosol)
   Genes: SEEE0968_RS10980 and SEEE0968_RS10960

50. 7-methyl-3-oxo-octanoyl-ACPNADP+ oxidoreductase, EC 1.1.1.100
   7-methyl-3-oxo-octanoyl-ACP + H+ + NADPH <-> 7-methyl-3-hydroxy-octanoyl-ACP + NADP+  (cytosol)
   Genes: SEEE0968_RS10970

51. 7-methyl-3-hydroxy-octanoyl-ACP hydro-lyase, EC 4.2.1.59
   7-methyl-3-hydroxy-octanoyl-ACP -> 7-methyl-trans-oct-2-enoyl-ACP + H2O  (cytosol)

52. 7-methyl-trans-oct-2-enoyl-ACPNAD+ oxidoreductase (A-specific), EC 1.3.1.9
   7-methyl-trans-oct-2-enoyl-ACP + H+ + NADH -> 7-methyl-octanoyl-ACP + NAD+  (cytosol)
   Genes: SEEE0968_RS13700

53. 7-methyl-octanoyl-ACPmalonyl-[acyl-carrier-protein] C-acyltransferase (decarboxylating), EC 2.3.1.41
   7-methyl-octanoyl-ACP + H+ + Malonyl-[acyl-carrier protein] -> 9-methyl-3-oxo-decanoyl-ACP + acyl carrier protein + CO2  (cytosol)
   Genes: SEEE0968_RS10960 and SEEE0968_RS10980

54. 9-methyl-3-oxo-decanoyl-ACPNADP+ oxidoreductase, EC 1.1.1.100
   9-methyl-3-oxo-decanoyl-ACP + H+ + NADPH <-> 9-methyl-3-hydroxy-decanoyl-ACP + NADP+  (cytosol)
   Genes: SEEE0968_RS10970

55. 9-methyl-3-hydroxy-decanoyl-ACP hydro-lyase, EC 4.2.1.59
   9-methyl-3-hydroxy-decanoyl-ACP -> 9-methyl-trans-dec-2-enoyl-ACP + H2O  (cytosol)

56. 9-methyl-trans-dec-2-enoyl-ACPNAD+ oxidoreductase (A-specific), EC 1.3.1.9
   9-methyl-trans-dec-2-enoyl-ACP + H+ + NADH -> 9-methyl-decanoyl-ACP + NAD+  (cytosol)
   Genes: SEEE0968_RS13700

57. 9-methyl-decanoyl-ACPmalonyl-[acyl-carrier-protein] C-acyltransferase (decarboxylating), EC 2.3.1.41
   9-methyl-decanoyl-ACP + H+ + Malonyl-[acyl-carrier protein] -> 11-methyl-3-oxo-dodecanoyl-ACP + acyl carrier protein + CO2  (cytosol)
   Genes: SEEE0968_RS10960 and SEEE0968_RS10980

58. 11-methyl-3-oxo-dodecanoyl-ACPNADP+ oxidoreductase, EC 1.1.1.100
   11-methyl-3-oxo-dodecanoyl-ACP + H+ + NADPH <-> 11-methyl-3-hydroxy-dodecanoyl-ACP + NADP+  (cytosol)
   Genes: SEEE0968_RS10970

59. 11-methyl-3-hydroxy-dodecanoyl-ACP hydro-lyase, EC 4.2.1.59
   11-methyl-3-hydroxy-dodecanoyl-ACP -> 11-methyl-trans-dodec-2-enoyl-ACP + H2O  (cytosol)

60. 11-methyl-trans-dodec-2-enoyl-ACPNAD+ oxidoreductase (A-specific), EC 1.3.1.9
   11-methyl-trans-dodec-2-enoyl-ACP + H+ + NADH -> 11-methyl-dodecanoyl-ACP + NAD+  (cytosol)
   Genes: SEEE0968_RS13700

61. 4-methyl-3-oxo-hexanoyl-ACPmalonyl-[acyl-carrier-protein] C-acyltransferase (decarboxylating), EC 2.3.1.41
   2-methylbutanoyl-ACP,2-methylbutyryl-ACP + H+ + Malonyl-[acyl-carrier protein] -> 4-methyl-3-oxo-hexanoyl-ACP + acyl carrier protein + CO2  (cytosol)
   Genes: SEEE0968_RS10980 and SEEE0968_RS10960

62. 4-methyl-3-oxo-hexanoyl-ACPNADP+ oxidoreductase, EC 1.1.1.100
   4-methyl-3-oxo-hexanoyl-ACP + H+ + NADPH <-> 4-methyl-3-hydroxy-hexanoyl-ACP + NADP+  (cytosol)
   Genes: SEEE0968_RS10970

63. 4-methyl-3-hydroxy-hexanoyl-ACP hydro-lyase, EC 4.2.1.59
   4-methyl-3-hydroxy-hexanoyl-ACP -> 4-methyl-trans-hex-2-enoyl-ACP + H2O  (cytosol)

64. 4-methyl-trans-hex-2-enoyl-ACPNAD+ oxidoreductase (A-specific), EC 1.3.1.9
   4-methyl-trans-hex-2-enoyl-ACP + H+ + NADH -> 4-methyl-hexanoyl-ACP + NAD+  (cytosol)
   Genes: SEEE0968_RS13700

65. 4-methyl-hexanoyl-ACPmalonyl-[acyl-carrier-protein] C-acyltransferase (decarboxylating), EC 2.3.1.41
   4-methyl-hexanoyl-ACP + H+ + Malonyl-[acyl-carrier protein] -> 6-methyl-3-oxo-octanoyl-ACP + acyl carrier protein + CO2  (cytosol)
   Genes: SEEE0968_RS10960 and SEEE0968_RS10980

66. 6-methyl-3-oxo-octanoyl-ACPNADP+ oxidoreductase, EC 1.1.1.100
   6-methyl-3-oxo-octanoyl-ACP + H+ + NADPH <-> 6-methyl-3-hydroxy-octanoyl-ACP + NADP+  (cytosol)
   Genes: SEEE0968_RS10970

67. 6-methyl-3-hydroxy-octanoyl-ACP hydro-lyase, EC 4.2.1.59
   6-methyl-3-hydroxy-octanoyl-ACP -> 6-methyl-trans-oct-2-enoyl-ACP + H2O  (cytosol)

68. 6-methyl-trans-oct-2-enoyl-ACPNAD+ oxidoreductase (A-specific), EC 1.3.1.9
   6-methyl-trans-oct-2-enoyl-ACP + H+ + NADH -> 6-methyl-octanoyl-ACP + NAD+  (cytosol)
   Genes: SEEE0968_RS13700

69. 6-methyl-octanoyl-ACPmalonyl-[acyl-carrier-protein] C-acyltransferase (decarboxylating), EC 2.3.1.41
   6-methyl-octanoyl-ACP + H+ + Malonyl-[acyl-carrier protein] -> 8-methyl-3-oxo-decanoyl-ACP + acyl carrier protein + CO2  (cytosol)
   Genes: SEEE0968_RS10960 and SEEE0968_RS10980

70. 8-methyl-3-oxo-decanoyl-ACPNADP+ oxidoreductase, EC 1.1.1.100
   8-methyl-3-oxo-decanoyl-ACP + H+ + NADPH <-> 8-methyl-3-hydroxy-decanoyl-ACP + NADP+  (cytosol)
   Genes: SEEE0968_RS10970

71. 8-methyl-3-hydroxy-decanoyl-ACP hydro-lyase, EC 4.2.1.59
   8-methyl-3-hydroxy-decanoyl-ACP -> 8-methyl-trans-dec-2-enoyl-ACP + H2O  (cytosol)

72. 8-methyl-trans-dec-2-enoyl-ACPNAD+ oxidoreductase (A-specific), EC 1.3.1.9
   8-methyl-trans-dec-2-enoyl-ACP + H+ + NADH -> 8-methyl-decanoyl-ACP + NAD+  (cytosol)
   Genes: SEEE0968_RS13700

73. 8-methyl-decanoyl-ACPmalonyl-[acyl-carrier-protein] C-acyltransferase (decarboxylating), EC 2.3.1.41
   8-methyl-decanoyl-ACP + H+ + Malonyl-[acyl-carrier protein] -> 10-methyl-3-oxo-dodecanoyl-ACP + acyl carrier protein + CO2  (cytosol)
   Genes: SEEE0968_RS10980 and SEEE0968_RS10960

74. 10-methyl-3-oxo-dodecanoyl-ACPNADP+ oxidoreductase, EC 1.1.1.100
   10-methyl-3-oxo-dodecanoyl-ACP + H+ + NADPH <-> 10-methyl-3-hydroxy-dodecanoyl-ACP + NADP+  (cytosol)
   Genes: SEEE0968_RS10970

75. 10-methyl-3-hydroxy-dodecanoyl-ACP hydro-lyase, EC 4.2.1.59
   10-methyl-3-hydroxy-dodecanoyl-ACP -> 10-methyl-trans-dodec-2-enoyl-ACP + H2O  (cytosol)

76. 10-methyl-trans-dodec-2-enoyl-ACPNAD+ oxidoreductase (A-specific), EC 1.3.1.9
   10-methyl-trans-dodec-2-enoyl-ACP + H+ + NADH -> 10-methyl-dodecanoyl-ACP + NAD+  (cytosol)
   Genes: SEEE0968_RS13700

77. 4-methyl-pentanoyl-ACPmalonyl-[acyl-carrier-protein] C-acyltransferase (decarboxylating), EC 2.3.1.41
   4-methyl-pentanoyl-ACP + H+ + Malonyl-[acyl-carrier protein] -> 6-methyl-3-oxo-heptanoyl-ACP + acyl carrier protein + CO2  (cytosol)
   Genes: SEEE0968_RS10980 and SEEE0968_RS10960

78. 6-methyl-3-oxo-heptanoyl-ACPNADP+ oxidoreductase, EC 1.1.1.100
   6-methyl-3-oxo-heptanoyl-ACP + H+ + NADPH <-> 6-methyl-3-hydroxy-heptanoyl-ACP + NADP+  (cytosol)
   Genes: SEEE0968_RS10970

79. 3-oxoacyl-[acyl-carrier-protein] synthase (n-C6:0), EC 2.3.1.41
   Butyryl-ACP (n-C4:0ACP) + H+ + Malonyl-[acyl-carrier protein] -> 3-Oxohexanoyl-[acyl-carrier protein] + acyl carrier protein + CO2  (cytosol)
   Genes: (SEEE0968_RS10980 and SEEE0968_RS10960) or SEEE0968_RS08615

80. 3-oxoacyl-[acyl-carrier-protein] reductase (n-C6:0), EC 1.1.1.100
   3-Oxohexanoyl-[acyl-carrier protein] + H+ + NADPH <-> (R)-3-Hydroxyhexanoyl-[acyl-carrier protein] + NADP+  (cytosol)
   Genes: SEEE0968_RS10970

81. 3-hydroxyacyl-[acyl-carrier-protein] dehydratase (n-C6:0), EC 4.2.1.59
   (R)-3-Hydroxyhexanoyl-[acyl-carrier protein] -> H2O + trans-Hex-2-enoyl-[acyl-carrier protein]  (cytosol)

82. enoyl-[acyl-carrier-protein] reductase (NADH) (n-C6:0), EC 1.3.1.9
   H+ + NADH + trans-Hex-2-enoyl-[acyl-carrier protein] -> Hexanoyl-ACP (n-C6:0ACP) + NAD+  (cytosol)
   Genes: SEEE0968_RS13700

83. 3-oxoacyl-[acyl-carrier-protein] synthase (n-C8:0), EC 2.3.1.41
   H+ + Hexanoyl-ACP (n-C6:0ACP) + Malonyl-[acyl-carrier protein] -> 3-Oxooctanoyl-[acyl-carrier protein] + acyl carrier protein + CO2  (cytosol)
   Genes: (SEEE0968_RS10980 and SEEE0968_RS10960) or SEEE0968_RS08615

84. 3-oxoacyl-[acyl-carrier-protein] reductase (n-C8:0), EC 1.1.1.100
   3-Oxooctanoyl-[acyl-carrier protein] + H+ + NADPH <-> (R)-3-Hydroxyoctanoyl-[acyl-carrier protein] + NADP+  (cytosol)
   Genes: SEEE0968_RS10970

85. 3-hydroxyacyl-[acyl-carrier-protein] dehydratase (n-C8:0), EC 4.2.1.59
   (R)-3-Hydroxyoctanoyl-[acyl-carrier protein] -> H2O + trans-Oct-2-enoyl-[acyl-carrier protein]  (cytosol)

86. enoyl-[acyl-carrier-protein] reductase (NADH) (n-C8:0), EC 1.3.1.9
   H+ + NADH + trans-Oct-2-enoyl-[acyl-carrier protein] -> NAD+ + Octanoyl-ACP (n-C8:0ACP)  (cytosol)
   Genes: SEEE0968_RS13700

87. 6-methyl-heptanoyl-ACPmalonyl-[acyl-carrier-protein] C-acyltransferase (decarboxylating), EC 2.3.1.41
   6-methyl-heptanoyl-ACP + H+ + Malonyl-[acyl-carrier protein] -> 8-methyl-3-oxo-nonanoyl-ACP + acyl carrier protein + CO2  (cytosol)
   Genes: SEEE0968_RS10960 and SEEE0968_RS10980

88. 8-methyl-3-oxo-nonanoyl-ACPNADP+ oxidoreductase, EC 1.1.1.100
   8-methyl-3-oxo-nonanoyl-ACP + H+ + NADPH <-> 8-methyl-3-hydroxy-nonanoyl-ACP + NADP+  (cytosol)
   Genes: SEEE0968_RS10970

89. 8-methyl-nonanoyl-ACPmalonyl-[acyl-carrier-protein] C-acyltransferase (decarboxylating), EC 2.3.1.41
   8-methyl-nonanoyl-ACP + H+ + Malonyl-[acyl-carrier protein] -> 10-methyl-3-oxo-undecanoyl-ACP + acyl carrier protein + CO2  (cytosol)
   Genes: SEEE0968_RS10960 and SEEE0968_RS10980

90. 10-methyl-3-oxo-undecanoyl-ACPNADP+ oxidoreductase, EC 1.1.1.100
   10-methyl-3-oxo-undecanoyl-ACP + H+ + NADPH <-> 10-methyl-3-hydroxy-undecanoyl-ACP + NADP+  (cytosol)
   Genes: SEEE0968_RS10970

91. beta-ketoacyl-ACP synthase, EC 2.3.1.41
   Acetyl-ACP + H+ + Malonyl-[acyl-carrier protein] -> acyl carrier protein + Acetoacetyl-ACP + CO2  (cytosol)
   Genes: (SEEE0968_RS10980 and SEEE0968_RS10960) or SEEE0968_RS08615

92. 3-oxoacyl-[acyl-carrier-protein] reductase (n-C4:0), EC 1.1.1.100
   Acetoacetyl-ACP + H+ + NADPH <-> (3R)-3-Hydroxyacyl-[acyl-carrier protein] + NADP+  (cytosol)
   Genes: SEEE0968_RS10970

93. 3-hydroxyacyl-[acyl-carrier-protein] dehydratase (n-C4:0), EC 4.2.1.59
   (3R)-3-Hydroxyacyl-[acyl-carrier protein] -> But-2-enoyl-[acyl-carrier protein] + H2O  (cytosol)

94. enoyl-[acyl-carrier-protein] reductase (NADH) (n-C4:0), EC 1.3.1.9
   But-2-enoyl-[acyl-carrier protein] + H+ + NADH -> Butyryl-ACP (n-C4:0ACP) + NAD+  (cytosol)
   Genes: SEEE0968_RS13700

95. 12-methyl-trans-tridec-2-enoyl-ACPNAD+ oxidoreductase (A-specific), EC 1.3.1.9
   12-methyl-trans-tridec-2-enoyl-ACP + H+ + NADH -> 12-methyl-tridecanoyl-ACP + NAD+  (cytosol)
   Genes: SEEE0968_RS13700

96. 14-methyl-trans-pentadec-2-enoyl-ACPNAD+ oxidoreductase (A-specific), EC 1.3.1.9
   14-methyl-trans-pentadec-2-enoyl-ACP + H+ + NADH -> 14-methyl-pentadecanoyl-ACP + NAD+  (cytosol)
   Genes: SEEE0968_RS13700

97. 4-methyl-trans-pent-2-enoyl-ACPNAD+ oxidoreductase (A-specific), EC 1.3.1.9
   4-methyl-trans-pent-2-enoyl-ACP + H+ + NADH -> 4-methyl-pentanoyl-ACP + NAD+  (cytosol)
   Genes: SEEE0968_RS13700

98. 6-methyl-trans-hept-2-enoyl-ACPNAD+ oxidoreductase (A-specific), EC 1.3.1.9
   6-methyl-trans-hept-2-enoyl-ACP + H+ + NADH -> 6-methyl-heptanoyl-ACP + NAD+  (cytosol)
   Genes: SEEE0968_RS13700

99. 8-methyl-trans-non-2-enoyl-ACPNAD+ oxidoreductase (A-specific), EC 1.3.1.9
   8-methyl-trans-non-2-enoyl-ACP + H+ + NADH -> 8-methyl-nonanoyl-ACP + NAD+  (cytosol)
   Genes: SEEE0968_RS13700

100. 3-hydroxyacyl-CoA dehydratase (3-hydroxyisobutyryl-CoA), EC 4.2.1.17
   2-Methylprop-2-enoyl-CoA + H2O -> (S)-3-Hydroxyisobutyryl-CoA  (cytosol)
   Genes: SEEE0968_RS08565 or SEEE0968_RS01005

101. 2-Methylprop-2-enoyl-CoA (2-Methylbut-2-enoyl-CoA), EC 4.2.1.17
   2-methylcrotonoyl-CoA(4-) + H2O <-> (2S,3S)-3-hydroxy-2-methylbutanoyl-CoA(4-)  (cytosol)
   Genes: SEEE0968_RS08565 or SEEE0968_RS01005

102. 3-hydroxyacyl-CoA dehydrogenase (2-Methylacetoacetyl-CoA), EC 1.1.1.35
   (2S,3S)-3-hydroxy-2-methylbutanoyl-CoA(4-) + NAD+ <-> 2-methylacetoacetyl-CoA(4-) + H+ + NADH  (cytosol)
   Genes: unknown gene and (SEEE0968_RS08565 or SEEE0968_RS01005)

103. Fatty-Acid- Coenzyme A Ligase (Tetradecanoate), EC 6.2.1.3
   ATP + CoA + tetradecanoate (n-C14:0) -> AMP + Diphosphate + Tetradecanoyl-CoA (n-C14:0CoA)  (cytosol)
   Genes: SEEE0968_RS14295

104. C160 Fatty Acid Activation, EC 6.2.1.3
   ATP + CoA + Hexadecanoate (n-C16:0) -> AMP + Palmitoyl-CoA (n-C16:0CoA) + Diphosphate  (cytosol)
   Genes: SEEE0968_RS14295

105. Fatty-Acid- Coenzyme A Ligase (Hexadecenoate)
   ATP + CoA + Hexadecenoate (n-C16:1) <-> AMP + Hexadecenoyl-CoA (n-C16:1CoA) + Diphosphate  (cytosol)
   Genes: SEEE0968_RS14295

106. C180 Fatty Acid Activation, EC 6.2.1.3
   ATP + CoA + octadecanoate (n-C18:0) -> AMP + Diphosphate + Stearoyl-CoA (n-C18:0CoA)  (cytosol)
   Genes: SEEE0968_RS14295

107. C181 Fatty Acid Activation, EC 6.2.1.3
   ATP + CoA + octadecenoate (n-C18:1) -> AMP + Octadecenoyl-CoA (n-C18:1CoA) + Diphosphate  (cytosol)
   Genes: SEEE0968_RS14295

108. fatty-acid--CoA ligase (ANTEISO15), EC 6.2.1.3
   ATP + CoA + Fatty acid (Anteiso-C15:0) <-> fa4coa,Anteiso-C15:0 CoA Anteisopentadecanoyl-CoA + AMP + Diphosphate  (cytosol)
   Genes: SEEE0968_RS14295

109. fatty-acid--CoA ligase (ANTEISO17), EC 6.2.1.3
   ATP + CoA + Fatty acid (Anteiso-C17:0) <-> fa12coa,Anteiso-C17:0 CoA Anteisoheptadecanoyl-CoA + AMP + Diphosphate  (cytosol)
   Genes: SEEE0968_RS14295

110. fatty-acid--CoA ligase (ISO14), EC 6.2.1.3
   ATP + CoA + Fatty acid (Iso-C14:0) <-> AMP + fa1coa,Iso-C14:0 CoA Isotetradecanoyl-CoA + Diphosphate  (cytosol)
   Genes: SEEE0968_RS14295

111. fatty-acid--CoA ligase (ISO15), EC 6.2.1.3
   ATP + CoA + Fatty acid (Iso-C15:0) <-> AMP + fa3coa,Iso-C15:0 CoA Isopentadecanoyl-CoA + Diphosphate  (cytosol)
   Genes: SEEE0968_RS14295

112. fatty-acid--CoA ligase (ISO16), EC 6.2.1.3
   ATP + CoA + Fatty acid (iso-C16:0) <-> AMP + fa6coa,Iso-C16:0 CoA Isohexadecanoyl-CoA + Diphosphate  (cytosol)
   Genes: SEEE0968_RS14295

113. fatty-acid--CoA ligase (ISO17), EC 6.2.1.3
   ATP + CoA + Fatty acid (Iso-C17:0) <-> AMP + fa11coa, Iso-C17:0 CoA Isoheptadecanoyl-CoA + Diphosphate  (cytosol)
   Genes: SEEE0968_RS14295

114. 3-hydroxyacyl-CoA dehydrogenase (acetoacetyl-CoA), EC 1.1.1.35
   Acetoacetyl-CoA + H+ + NADH <-> (S)-3-hydroxybutanoyl-CoA(4-) + NAD+  (cytosol)
   Genes: unknown gene and (SEEE0968_RS08565 or SEEE0968_RS01005)

115. 3-hydroxyacyl-CoA dehydratase (3-hydroxybutanoyl-CoA), EC 4.2.1.17
   (S)-3-hydroxybutanoyl-CoA(4-) <-> crotonoyl-CoA(4-) + H2O  (cytosol)
   Genes: SEEE0968_RS08565 or SEEE0968_RS01005

116. 3-hydroxyacyl-CoA dehydrogenase (3-oxohexanoyl-CoA), EC 1.1.1.35
   3-Oxohexanoyl-CoA + H+ + NADH <-> (S)-3-Hydroxyhexanoyl-CoA + NAD+  (cytosol)
   Genes: (SEEE0968_RS08565 or SEEE0968_RS01005) and unknown gene

117. 3-hydroxyacyl-CoA dehydrogenase (3-oxooctanoyl-CoA), EC 1.1.1.35
   3-Oxooctanoyl-CoA + H+ + NADH <-> (S)-3-Hydroxyoctanoyl-CoA + NAD+  (cytosol)
   Genes: unknown gene and (SEEE0968_RS01005 or SEEE0968_RS08565)

118. 3-hydroxyacyl-CoA dehydratase (3-hydroxyoctanoyl-CoA), EC 4.2.1.17
   (S)-3-Hydroxyoctanoyl-CoA <-> H2O + trans-Oct-2-enoyl-CoA  (cytosol)
   Genes: SEEE0968_RS08565 or SEEE0968_RS01005

119. 3-hydroxyacyl-CoA dehydrogenase (3-oxodecanoyl-CoA), EC 1.1.1.35
   3-Oxodecanoyl-CoA + H+ + NADH <-> (S)-3-Hydroxydecanoyl-CoA + NAD+  (cytosol)
   Genes: (SEEE0968_RS01005 or SEEE0968_RS08565) and unknown gene

120. 3-hydroxyacyl-CoA dehydratase (3-hydroxydecanoyl-CoA), EC 4.2.1.17
   (S)-3-Hydroxydecanoyl-CoA <-> trans-Dec-2-enoyl-CoA + H2O  (cytosol)
   Genes: SEEE0968_RS08565 or SEEE0968_RS01005

121. 3-hydroxyacyl-CoA dehydrogenase (3-oxododecanoyl-CoA), EC 1.1.1.35
   3-Oxododecanoyl-CoA + H+ + NADH <-> (S)-3-Hydroxydodecanoyl-CoA + NAD+  (cytosol)
   Genes: (SEEE0968_RS08565 or SEEE0968_RS01005) and unknown gene

122. 3-hydroxyacyl-CoA dehydratase (3-hydroxydodecanoyl-CoA), EC 4.2.1.17
   (S)-3-Hydroxydodecanoyl-CoA <-> trans-Dodec-2-enoyl-CoA + H2O  (cytosol)
   Genes: SEEE0968_RS01005 or SEEE0968_RS08565

123. 3-hydroxyacyl-CoA dehydrogenase (3-oxotetradecanoyl-CoA), EC 1.1.1.35
   3-Oxotetradecanoyl-CoA + H+ + NADH <-> (S)-3-Hydroxytetradecanoyl-CoA + NAD+  (cytosol)
   Genes: (SEEE0968_RS08565 or SEEE0968_RS01005) and unknown gene

124. 3-hydroxyacyl-CoA dehydratase (3-hydroxytetradecanoyl-CoA), EC 4.2.1.17
   (S)-3-Hydroxytetradecanoyl-CoA <-> H2O + trans-Tetradec-2-enoyl-CoA  (cytosol)
   Genes: SEEE0968_RS01005 or SEEE0968_RS08565

125. 3-hydroxyacyl-CoA dehydrogenase (3-oxohexadecanoyl-CoA), EC 1.1.1.35
   3-oxopalmitoyl-CoA(4-) + H+ + NADH <-> (S)-3-Hydroxyhexadecanoyl-CoA + NAD+  (cytosol)
   Genes: unknown gene and (SEEE0968_RS08565 or SEEE0968_RS01005)

126. 3-hydroxyacyl-CoA dehydratase (3-hydroxyhexadecanoyl-CoA), EC 4.2.1.17
   (S)-3-Hydroxyhexadecanoyl-CoA <-> H2O + trans-Hexadec-2-enoyl-CoA  (cytosol)
   Genes: SEEE0968_RS01005 or SEEE0968_RS08565

127. 3-hydroxyadipyl-CoA dehydrogenase (NADH), EC 1.1.1.35
   (3S)-3-Hydroxyadipyl-CoA + NAD+ -> H+ + NADH + 3-Oxoadipyl-CoA  (cytosol)
   Genes: unknown gene and (SEEE0968_RS01005 or SEEE0968_RS08565)

Genes: SEEE0968_RS10970, SEEE0968_RS10960, SEEE0968_RS10980, SEEE0968_RS08615, SEEE0968_RS13700, SEEE0968_RS08565, SEEE0968_RS01005, SEEE0968_RS14295

Subsystem: Fatty acid synthesis